1311.983 (emmamglass/PATHGENN): Selenocompound metabolism
Organism: Streptococcus agalactiae
6 reactions and 18 genes.
The model file names no subsystems; reactions are grouped by the subsystem or pathway that their identifiers have in BiGG, VMH, KEGG or MetaCyc, so a group may be only a fragment of its pathway.
Identifiers like mym:A176_004709 are KEGG genes, often of other species, which seem to stand in for this genome's matching genes.

- Selenate + ATP ⇌ PPi + Adenylylselenate in the cytosol. ATP:selenate adenylyltransferase (EC 2.7.7.4), encoded by mym:A176_004709 or xau:Xaut_1400 or cfm:BJL90_12025 or rpd:RPD_1153 or gur:Gura_3828 or fer:FNB15_04195.
- Selenite + 3 NADPH + 4 H+ ⇌ Selenide + 3 H2O + 3 NADP in the cytosol. Hydrogen selenide:NADP+ oxidoreductase (EC 1.8.1.-, 1.8.1.9), encoded by bprc:D521_1445 or mcl:MCCL_1130 or mkn:MKAN_27165 or sag:SAG0294 or taci:TDSAC_0959 or mhad:B586_16720.
- H2O + ATP + Selenide ⇌ Selenophosphate + Phosphate + AMP + H+ in the cytosol. Selenide,Water Dikinase (EC 2.7.9.3), encoded by lep:Lepto7376_0714.
- Methylselenic acid + 2 NADPH + 3 H+ ⇌ Methaneselenol + 2 H2O + 2 NADP in the cytosol. methaneselenol:NADP+ oxidoreductase (EC 1.8.1.9), encoded by bprc:D521_1445 or mcl:MCCL_1130 or mkn:MKAN_27165 or sag:SAG0294 or taci:TDSAC_0959 or mhad:B586_16720.
- Selenocystathionine + H2O ⇌ NH3 + Pyruvate + Selenohomocysteine in the cytosol. Selenocystathionine L-homocysteine-lyase (deaminating) (EC 4.4.1.8), encoded by sagm:BSA_16490 or fia:NA23_01565.
- 5-Methyltetrahydropteroyltri-L-glutamate + Selenohomocysteine ⇌ Tetrahydropteroyltri-L-glutamate + Selenomethionine in the cytosol. 5-methyltetrahydropteroyltri-L-glutamate:L-selenohomocysteine Se-methyltransferase (EC 2.1.1.13, 2.1.1.14), encoded by daa:AKL17_2636 or sagr:SAIL_20510 or sagt:GBSCOH1_1850.

Genes: mym:A176_004709, xau:Xaut_1400, cfm:BJL90_12025, rpd:RPD_1153, gur:Gura_3828, fer:FNB15_04195, bprc:D521_1445, mcl:MCCL_1130, mkn:MKAN_27165, sag:SAG0294, taci:TDSAC_0959, mhad:B586_16720, daa:AKL17_2636, sagr:SAIL_20510, sagt:GBSCOH1_1850, sagm:BSA_16490, fia:NA23_01565, lep:Lepto7376_0714